KBase model GCF_001021385.1: Oxidative Phosphorylation
Organism: Mycobacterium sp. EPa45
14 reactions and 29 genes.
The model file names no subsystems; reactions are grouped by the subsystem or pathway that their identifiers have in BiGG, VMH, KEGG or MetaCyc, so a group may be only a fragment of its pathway.

1. hydrogenase (ubiquinone-8: 2 protons) (rxn10118_c0), EC 1.18.99.1
   2 H+ [cytosol] + H2 [cytosol] + Ubiquinone-8 [cytosol] -> 2 H+ [extracellular space] + Ubiquinol-8 [cytosol]
   Genes: (AB431_RS09795 and AB431_RS09790) or (AB431_RS18235 and AB431_RS28315)

2. succinate dehyrdogenase (rxn10126_c0)
   FADH2 + Ubiquinone-8 -> FAD + H+ + Ubiquinol-8  (cytosol)
   Genes: (AB431_RS15615 and AB431_RS07385 and AB431_RS07380 and AB431_RS02045 and AB431_RS02040) or AB431_RS07395 or AB431_RS07390

3. quinone reductase (rxn08976_c0), EC 1.6.5.2, 1.6.5.3
   NADH + H+ + 2-Demethylmenaquinone 8 -> NAD + 2-Demethylmenaquinol 8  (cytosol)
   Genes: (AB431_RS16905 and AB431_RS14530 and AB431_RS15925 and AB431_RS17250 and AB431_RS23665) or AB431_RS12650

4. NADH dehydrogenase (demethylmenaquinone-8 & 2.8 protons) (rxn10124_c0), EC 1.6.5.3
   NADH [cytosol] + 3.8 H+ [cytosol] + 2-Demethylmenaquinone 8 [cytosol] <-> NAD [cytosol] + 2.8 H+ [extracellular space] + 2-Demethylmenaquinol 8 [cytosol]
   Genes: AB431_RS21715 and AB431_RS12110

5. NAD(P) transhydrogenase (rxn10125_c0), EC 1.6.1.1
   NADH [cytosol] + NADP [cytosol] + 2 H+ [extracellular space] <-> NAD [cytosol] + NADPH [cytosol] + 2 H+ [cytosol]
   Genes: (AB431_RS01365 and AB431_RS01370) or AB431_RS11850

6. lactate oxidation (rxn08792_c0), EC 1.1.2.3
   L-Lactate + Ubiquinone-8 -> Pyruvate + Ubiquinol-8  (cytosol)
   Genes: AB431_RS01540

7. Nitrate reductase (Ubiquinol-8) (rxn10120_c0), EC 1.7.99.4
   2 H+ [cytosol] + Nitrate [cytosol] + Ubiquinol-8 [cytosol] -> H2O [cytosol] + 2 H+ [extracellular space] + Nitrite [cytosol] + Ubiquinone-8 [cytosol]
   Genes: AB431_RS13820

8. Nitrate reductase (Menaquinol-8) (rxn10121_c0)
   2 H+ [cytosol] + Nitrate [cytosol] + Menaquinol 8 [cytosol] <-> H2O [cytosol] + 2 H+ [extracellular space] + Nitrite [cytosol] + Menaquinone 8 [cytosol]
   Genes: AB431_RS13830 or AB431_RS13820

9. NADH dehydrogenase (menaquinone-8 & 0 protons) (rxn08971_c0), EC 1.6.5.3
   NADH + H+ + Menaquinone 8 -> NAD + Menaquinol 8  (cytosol)
   Genes: (AB431_RS16905 and AB431_RS14530 and AB431_RS15925 and AB431_RS17250 and AB431_RS23665) or AB431_RS12650

10. cytochrome oxidase bd (menaquinol-8: 2 protons) (rxn10806_c0)
   0.5 O2 [cytosol] + 2 H+ [cytosol] + Menaquinol 8 [cytosol] -> H2O [cytosol] + 2 H+ [extracellular space] + Menaquinone 8 [cytosol]
   Genes: (AB431_RS16170 and AB431_RS18795) or AB431_RS18235 or AB431_RS18790 or AB431_RS18240 or AB431_RS07395

11. NADH dehydrogenase (menaquinone-8 & 2 protons) (rxn10123_c0), EC 1.6.5.3
   NADH [cytosol] + 3 H+ [cytosol] + Menaquinone 8 [cytosol] -> NAD [cytosol] + 2 H+ [extracellular space] + Menaquinol 8 [cytosol]
   Genes: AB431_RS21715 and AB431_RS12110

12. L-Lactate dehydrogenase (menaquinone) (rxn08793_c0), EC 1.1.2.3
   L-Lactate + Menaquinone 8 -> Pyruvate + Menaquinol 8  (cytosol)
   Genes: AB431_RS01540

13. Hydrogenase (menaquinone8: 2 protons) (rxn10119_c0), EC 1.18.99.1
   2 H+ [cytosol] + H2 [cytosol] + Menaquinone 8 [cytosol] -> 2 H+ [extracellular space] + Menaquinol 8 [cytosol]
   Genes: AB431_RS09795 and AB431_RS09790

14. Hydrogenase (Demethylmenaquinone-8: 2 protons) (rxn10117_c0), EC 1.18.99.1
   2 H+ [cytosol] + H2 [cytosol] + 2-Demethylmenaquinone 8 [cytosol] -> 2 H+ [extracellular space] + 2-Demethylmenaquinol 8 [cytosol]
   Genes: AB431_RS09795 and AB431_RS09790

Genes: AB431_RS09795, AB431_RS09790, AB431_RS18235, AB431_RS28315, AB431_RS15615, AB431_RS07385, AB431_RS07380, AB431_RS02045, AB431_RS02040, AB431_RS07395, AB431_RS07390, AB431_RS16905, AB431_RS14530, AB431_RS15925, AB431_RS17250, AB431_RS23665, AB431_RS12650, AB431_RS01365, AB431_RS01370, AB431_RS11850, AB431_RS01540, AB431_RS21715, AB431_RS12110, AB431_RS13830, AB431_RS13820, AB431_RS16170, AB431_RS18795, AB431_RS18790, AB431_RS18240